One subsystem of Stanieria-Cyanosphaera (paromita98/RECONSTRUCTION-OF-GENOME-SCALE-METABOLIC-MODEL), a genome-scale metabolic model of Stanieria cyanosphaera: 11 reactions and 5 genes.

- H2O + Sucrose -> D-Glucose + D-Fructose in the cytosol. sucrose glucohydrolase (EC 3.2.1.26, 3.2.1.48), encoded by NC_019748_1_1947814_1949181 or NC_019748_1_4935600_4934311 or NC_019748_1_763056_764345. KEGG R00801, R06087; MetaNetX MNXR104638.
- ATP + D-Fructose -> H+ + ADP + D-fructose-1-phosphate in the cytosol. ATP:D-fructose 1-phosphotransferase (EC 2.7.1.3), no gene assigned. KEGG R00866; MetaNetX MNXR100936.
- D-fructose-1-phosphate <-> Glycerone-phosphate + D-Glyceraldehyde in the cytosol. D-Fructose 1-phosphate D-glyceraldehyde-3-phosphate-lyase (EC 4.1.2.13, 4.1.2.7), encoded by NC_019748_1_4813923_4814960. KEGG R02568; MetaNetX MNXR99460.
- Glyceraldehyde3-phosphate <-> Glycerone-phosphate in the cytosol. D-glyceraldehyde-3-phosphate aldose-ketose-isomerase (EC 5.3.1.1), encoded by NC_019748_1_310152_310874. KEGG R01015; MetaNetX MNXR104918.
- D-fructose-1,6-bisphosphate <-> Glycerone-phosphate + Glyceraldehyde3-phosphate in the cytosol. D-fructose-1,6-bisphosphate D-glyceraldehyde-3-phosphate-lyase (glycerone-phosphate-forming) (EC 4.1.2.13, 4.1.2.7), encoded by NC_019748_1_4813923_4814960. KEGG R01068; MetaNetX MNXR99459.
- Sedoheptulose 1,7-bisphosphate <-> Glycerone-phosphate + D-Erythrose4-phosphate in the cytosol. Sedoheptulose 1,7-bisphosphate D-glyceraldehyde-3-phosphate-lyase (EC 4.1.2.13, 4.1.2.7), encoded by NC_019748_1_4813923_4814960. KEGG R01829; MetaNetX MNXR99461.
- 1,6-di-O-phosphonato-beta-D-fructofuranose <-> Glycerone-phosphate + Glyceraldehyde3-phosphate in the cytosol. beta-D-fructose-1,6-bisphosphate D-glyceraldehyde-3-phosphate-lyase (glycerone-phosphate-forming) (EC 4.1.2.13, 4.1.2.7), encoded by NC_019748_1_4813923_4814960.
- ATP + D-Glyceraldehyde -> H+ + ADP + Glyceraldehyde3-phosphate in the cytosol. ATP:D-glyceraldehyde 3-phosphotransferase (EC 2.7.1.28), no gene assigned. KEGG R01059; MetaNetX MNXR104940.
- ATP + Volemulose -> ADP + Sedoheptulose 1-phosphate in the cytosol. ATP:sedoheptulose 1-phosphotransferase (EC 2.7.1.3), no gene assigned. KEGG R03819; MetaNetX MNXR108451.
- H2O + Sucrose -> ALPHA-D-GLUCOSE + FRUCTOSE in the cytosol. sucrose alpha-glucohydrolase (EC 3.2.1.26, 3.2.1.48), encoded by NC_019748_1_4935600_4934311 or NC_019748_1_763056_764345.
- ATP + beta-D-Sedoheptulose -> ADP + Sedoheptulose 1-phosphate in the cytosol. ATP:sedoheptulose 1-phosphotransferase (EC 2.7.1.3), no gene assigned.

Genes: NC_019748_1_1947814_1949181, NC_019748_1_4935600_4934311, NC_019748_1_763056_764345, NC_019748_1_310152_310874, NC_019748_1_4813923_4814960

Subsystem: sucrose degradation V (sucrose alpha-glucosidase)